Pathway: Metabolic pathways - Actinomadura citrea (part 9 of 10)
KEGG pathway acir01100
Organism: Actinomadura citrea (Prokaryotes > Bacteria > Actinomycetota > Actinomadura)
Projected from a reference pathway through KEGG orthologs, so not all of it need apply to this organism.

Further reactions
- 4-Amino-5-aminomethyl-2-methylpyrimidine <=> 4-Amino-5-hydroxymethyl-2-methylpyrimidine. 4-Amino-5-aminomethyl-2-methylpyrimidine + H2O <=> 4-Amino-5-hydroxymethyl-2-methylpyrimidine + Ammonia (R09993, EC 3.5.99.2). Catalysed by thiaminase (transcriptional activator TenA): OG979_17740, OG979_34455.
- Tryptamine <=> Indole-3-acetaldehyde. Tryptamine + H2O + Oxygen <=> Indole-3-acetaldehyde + Ammonia + Hydrogen peroxide (R02173, EC 1.4.3.4). Catalysed by monoamine oxidase: OG979_03965.
- Androstenedione <=> Androsta-1,4-diene-3,17-dione. Androstenedione + Acceptor <=> Androsta-1,4-diene-3,17-dione + Reduced acceptor (R09884, EC 1.3.99.4). Catalysed by 3-oxosteroid 1-dehydrogenase: OG979_26425, OG979_26505.
- Androsta-1,4-diene-3,17-dione <=> 9alpha-Hydroxyandrosta-1,4-diene-3,17-dione. Androsta-1,4-diene-3,17-dione + 2 Reduced ferredoxin + 2 H+ + Oxygen <=> 9alpha-Hydroxyandrosta-1,4-diene-3,17-dione + 2 Oxidized ferredoxin + H2O (R09860, EC 1.14.15.30). Catalysed by 3-ketosteroid 9alpha-monooxygenase subunit A: OG979_26490; 3-ketosteroid 9alpha-monooxygenase subunit B: OG979_26430.
- 3-Hydroxy-9,10-secoandrosta-1,3,5(10)-triene-9,17-dione <=> 3,4-Dihydroxy-9,10-secoandrosta-1,3,5(10)-triene-9,17-dione. 3-Hydroxy-9,10-secoandrosta-1,3,5(10)-triene-9,17-dione + Reduced FMN + Oxygen <=> 3,4-Dihydroxy-9,10-secoandrosta-1,3,5(10)-triene-9,17-dione + FMN + H2O (R09819, EC 1.14.14.12). Catalysed by 3-hydroxy-9,10-secoandrosta-1,3,5(10)-triene-9,17-dione monooxygenase: OG979_26435, OG979_26495, OG979_28430.
- 3,4-Dihydroxy-9,10-secoandrosta-1,3,5(10)-triene-9,17-dione <=> 3-Hydroxy-5,9,17-trioxo-4,5:9,10-disecoandrosta-1(10),2-dien-4-oate. 3,4-Dihydroxy-9,10-secoandrosta-1,3,5(10)-triene-9,17-dione + Oxygen <=> 3-Hydroxy-5,9,17-trioxo-4,5:9,10-disecoandrosta-1(10),2-dien-4-oate (R04597, EC 1.13.11.25). Catalysed by 3,4-dihydroxy-9,10-secoandrosta-1,3,5(10)-triene-9,17-dione 4,5-dioxygenase: OG979_26445.
- 3-Hydroxy-5,9,17-trioxo-4,5:9,10-disecoandrosta-1(10),2-dien-4-oate <=> 3-[(3aS,4S,7aS)-7a-Methyl-1,5-dioxo-octahydro-1H-inden-4-yl]propanoate. 3-Hydroxy-5,9,17-trioxo-4,5:9,10-disecoandrosta-1(10),2-dien-4-oate + H2O <=> 3-[(3aS,4S,7aS)-7a-Methyl-1,5-dioxo-octahydro-1H-inden-4-yl]propanoate + (2Z,4Z)-2-Hydroxyhexa-2,4-dienoate (R09883, EC 3.7.1.17). Catalysed by 4,5:9,10-diseco-3-hydroxy-5,9,17-trioxoandrosta-1(10),2-diene-4-oate hydrolase: OG979_00780.
- 3-[(3aS,4S,7aS)-7a-Methyl-1,5-dioxo-octahydro-1H-inden-4-yl]propanoate <=> 3-[(3aS,4S,7aS)-7a-Methyl-1,5-dioxo-octahydro-1H-inden-4-yl]propanoyl-CoA. ATP + 3-[(3aS,4S,7aS)-7a-Methyl-1,5-dioxo-octahydro-1H-inden-4-yl]propanoate + CoA <=> AMP + Diphosphate + 3-[(3aS,4S,7aS)-7a-Methyl-1,5-dioxo-octahydro-1H-inden-4-yl]propanoyl-CoA (R10769, EC 6.2.1.41). Catalysed by HIP---CoA ligase: OG979_26685.
- 5-Methylbarbiturate <=> 3-Oxo-3-ureidoisobutyrate. 5-Methylbarbiturate + H2O <=> 3-Oxo-3-ureidoisobutyrate (R10777, EC 3.5.2.1). Catalysed by barbiturase: OG979_04025.
- Thymine <=> Thymidine. Thymidine + Orthophosphate <=> Thymine + 2-Deoxy-D-ribose 1-phosphate (R01570, EC 2.4.2.4). Catalysed by thymidine phosphorylase: OG979_23530.
- Thymidine <=> dTMP. dTMP + H2O <=> Thymidine + Orthophosphate (R01569, EC 3.1.3.5). Catalysed by 5'-nucleotidase: OG979_13670; 5'-nucleotidase: OG979_38440.
- 7,8-Diaminononanoate <=> 8-Amino-7-(carboxyamino)nonanoate. 7,8-Diaminononanoate + CO2 <=> 8-Amino-7-(carboxyamino)nonanoate (R12933, EC 6.3.3.3). Catalysed by dethiobiotin synthetase: bioD.
- 3-Oxopimeloyl-CoA <=> Glutaryl-CoA. 3-Oxopimeloyl-CoA + CoA <=> Glutaryl-CoA + Acetyl-CoA (R05586, EC 2.3.1.16). Catalysed by acetyl-CoA acyltransferase: OG979_00545, OG979_07910, OG979_12345, OG979_26545, OG979_25760, OG979_31180, OG979_33115.
- Biotin <=> Biotinyl-5'-AMP. ATP + Biotin <=> Diphosphate + Biotinyl-5'-AMP (R01074, EC 6.3.4.15). Catalysed by BirA family transcriptional regulator, biotin operon repressor / biotin---[acetyl-CoA-carboxylase] ligase: OG979_23725.
- Biotinyl-5'-AMP <=> Holo-[carboxylase]. Biotinyl-5'-AMP + Apo-[carboxylase] <=> AMP + Holo-[carboxylase] (R05145, EC 6.3.4.15). Catalysed by BirA family transcriptional regulator, biotin operon repressor / biotin---[acetyl-CoA-carboxylase] ligase: OG979_23725.
- Urea <=> HCO3-. Urea + 2 H2O <=> HCO3- + 2 Ammonia (R13420, EC 3.5.1.5). Catalysed by urease subunit alpha: ureC (OG979_27425); urease subunit beta: ureB (OG979_27420); urease subunit gamma: OG979_27410.
- HCO3- <=> CO2. HCO3- + H+ <=> CO2 + H2O (R10092, EC 4.2.1.1). Catalysed by carbonic anhydrase: OG979_08800, OG979_27750, OG979_30280.
- alpha-Maltose 1-phosphate <=> Amylose. alpha-Maltose 1-phosphate + Amylose(n) <=> Orthophosphate + Amylose(n+2) (R09994, EC 2.4.99.16). Catalysed by starch synthase (maltosyl-transferring): OG979_07570, OG979_33575.
- Starch <=> Dextrin. Starch <=> Dextrin + Maltose (R02112, EC 3.2.1.1, 3.2.1.133). Catalysed by alpha-amylase: OG979_34080; cyclomaltodextrinase / maltogenic alpha-amylase / neopullulanase: OG979_29625; maltose alpha-D-glucosyltransferase / alpha-amylase: treS (OG979_07575), treS (OG979_33560).
- Cyclomaltodextrin <=> Maltodextrin. Cyclomaltodextrin + H2O <=> Maltodextrin (R03122, EC 3.2.1.54). Catalysed by cyclomaltodextrinase / maltogenic alpha-amylase / neopullulanase: OG979_29625.
- Maltodextrin <=> Maltose. Maltodextrin + H2O <=> Maltose (R11262, EC 3.2.1.1, 3.2.1.133). Catalysed by alpha-amylase: OG979_34080; cyclomaltodextrinase / maltogenic alpha-amylase / neopullulanase: OG979_29625; maltose alpha-D-glucosyltransferase / alpha-amylase: treS.
- Maltose <=> D-Glucose. Maltose + H2O <=> 2 D-Glucose (R00028, EC 3.2.1.20). Catalysed by alpha-glucosidase: OG979_20935, OG979_27595, OG979_28115, OG979_30865, OG979_35685, OG979_35795.
- Maltose <=> alpha,alpha-Trehalose (R01557, EC 5.4.99.16). Catalysed by maltose alpha-D-glucosyltransferase / alpha-amylase: treS.
- Maltose <=> D-Glucose. Amylose + n D-Glucose <=> n Maltose (R05196, EC 2.4.1.25). Catalysed by 4-alpha-glucanotransferase: malQ.
- Maltose <=> alpha-Maltose 1-phosphate. ATP + Maltose <=> ADP + alpha-Maltose 1-phosphate (R09945, EC 2.7.1.175). Catalysed by maltokinase: OG979_07580, OG979_33555.
- S-Adenosyl-L-homocysteine <=> S-Inosyl-L-homocysteine. S-Adenosyl-L-homocysteine + H2O <=> S-Inosyl-L-homocysteine + Ammonia (R00193, EC 3.5.4.28). Catalysed by 5-methylthioadenosine/S-adenosylhomocysteine deaminase: OG979_10535.
- 4a-Hydroxytetrahydrobiopterin <=> Dihydrobiopterin. 4a-Hydroxytetrahydrobiopterin <=> Dihydrobiopterin + H2O (R04734, EC 4.2.1.96). Catalysed by 4a-hydroxytetrahydrobiopterin dehydratase: OG979_38255.
- Naringenin 7-O-beta-D-glucoside <=> Naringin. Naringin + H2O <=> Naringenin 7-O-beta-D-glucoside + beta-L-Rhamnose (R13064, EC 3.2.1.40). Catalysed by alpha-L-rhamnosidase: OG979_28470, OG979_33300, OG979_33310, OG979_33315, OG979_33330.
- Naringenin <=> Naringenin 7-O-beta-D-glucoside. Naringenin 7-O-beta-D-glucoside + H2O <=> Naringenin + beta-D-Glucose (R13081, EC 3.2.1.21). Catalysed by beta-glucosidase: OG979_04420, OG979_15300, OG979_30650, OG979_30800, OG979_32185; beta-glucosidase: OG979_13765, OG979_19625, OG979_30790, OG979_30840, OG979_40210.
- Tyramine <=> 4-Hydroxyphenylacetaldehyde. Tyramine + H2O + Oxygen <=> 4-Hydroxyphenylacetaldehyde + Ammonia + Hydrogen peroxide (R02382, EC 1.4.3.4). Catalysed by monoamine oxidase: OG979_03965.
- Ectoine <=> 5-Hydroxyectoine. Ectoine + 2-Oxoglutarate + Oxygen <=> 5-Hydroxyectoine + Succinate + CO2 (R08050, EC 1.14.11.55). Catalysed by ectoine hydroxylase: thpD (OG979_03285).
- (S)-4-Hydroxymandelonitrile <=> Dhurrin. Dhurrin + H2O <=> (S)-4-Hydroxymandelonitrile + beta-D-Glucose (R10035, EC 3.2.1.21). Catalysed by beta-glucosidase: OG979_04420, OG979_15300, OG979_30650, OG979_30800, OG979_32185; beta-glucosidase: OG979_13765, OG979_19625, OG979_30790, OG979_30840, OG979_40210.
- Sphinganine 1-phosphate <=> Ethanolamine phosphate. Sphinganine 1-phosphate <=> Ethanolamine phosphate + Hexadecanal (R02464, EC 4.1.2.27). Catalysed by sphinganine-1-phosphate aldolase: OG979_24900.
- Galactosylceramide <=> GM4. Galactosylceramide + N-Acetylneuraminate <=> GM4 + H2O (R04018, EC 3.2.1.18). Catalysed by sialidase-1: OG979_01055.
- Reduced FMN <=> FMN. Reduced FMN + NADP+ <=> FMN + NADPH + H+ (R05706, EC 1.5.1.38). Catalysed by FMN reductase: OG979_33955.
- Reduced FMN <=> Dimethylbenzimidazole. Reduced FMN + Oxygen <=> Dimethylbenzimidazole + D-Erythrose 4-phosphate + H2O (R09083, EC 1.13.11.79). Catalysed by 5,6-dimethylbenzimidazole synthase: bluB (OG979_13160).
- L-Ribulose 5-phosphate <=> L-Ribulose. ATP + L-Ribulose <=> ADP + L-Ribulose 5-phosphate (R02439, EC 2.7.1.16). Catalysed by L-ribulokinase: OG979_40775.
- Formaldehyde <=> Formate. Formaldehyde + NAD+ + H2O <=> Formate + NADH + H+ (R00604, EC 1.2.1.46). Catalysed by glutathione-independent formaldehyde dehydrogenase: fdhA (OG979_34130).
- S-(Hydroxymethyl)glutathione <=> S-Formylglutathione. S-(Hydroxymethyl)glutathione + NAD+ <=> S-Formylglutathione + NADH + H+ (R06983, EC 1.1.1.284). Catalysed by S-(hydroxymethyl)glutathione dehydrogenase / alcohol dehydrogenase: OG979_07960.
- Ureidoacrylate <=> Aminoacrylate. Ureidoacrylate + H2O <=> Aminoacrylate + Carbamate (R09980, EC 3.5.1.110). Catalysed by ureidoacrylate peracid hydrolase: OG979_20825, OG979_35815.
- Dopamine <=> 3,4-Dihydroxyphenylacetaldehyde. Dopamine + H2O + Oxygen <=> 3,4-Dihydroxyphenylacetaldehyde + Ammonia + Hydrogen peroxide (R04300, EC 1.4.3.4). Catalysed by monoamine oxidase: OG979_03965.
- 3-Methoxytyramine <=> 3-Methoxy-4-hydroxyphenylacetaldehyde. 3-Methoxytyramine + H2O + Oxygen <=> 3-Methoxy-4-hydroxyphenylacetaldehyde + Hydrogen peroxide + Ammonia (R04890, EC 1.4.3.4). Catalysed by monoamine oxidase: OG979_03965.
- 5-Oxoproline <=> L-Glutamate. ATP + 5-Oxoproline + 2 H2O <=> ADP + Orthophosphate + L-Glutamate (R00251, EC 3.5.2.9). Catalysed by 5-oxoprolinase (ATP-hydrolysing) subunit A: OG979_29485.
- Streptomycin 6-phosphate <=> Streptomycin. ATP + Streptomycin <=> ADP + Streptomycin 6-phosphate (R02225, EC 2.7.1.72). Catalysed by streptomycin 6-kinase: OG979_26675.
- Propanoate <=> Propanoyl-CoA. ATP + Propanoate + CoA <=> AMP + Diphosphate + Propanoyl-CoA (R00925, EC 6.2.1.1, 6.2.1.17). Catalysed by acetyl-CoA synthetase: acs, OG979_19890; propionyl-CoA synthetase: OG979_37460.
- Propanoate <=> Propanoyl-CoA. Acetyl-CoA + Propanoate <=> Acetate + Propanoyl-CoA (R00928, EC 2.8.3.1). Catalysed by propionate CoA-transferase: OG979_40575.
- Propanoate <=> Propanoyl phosphate. ATP + Propanoate <=> ADP + Propanoyl phosphate (R01353, EC 2.7.2.1). Catalysed by acetate kinase: OG979_11275.
- D-Tagatose 6-phosphate <=> D-Tagatose 1,6-bisphosphate. D-Tagatose 6-phosphate + ATP <=> D-Tagatose 1,6-bisphosphate + ADP (R03236, EC 2.7.1.11). Catalysed by ATP-dependent phosphofructokinase / diphosphate-dependent phosphofructokinase: OG979_04525.
- myo-Inositol 4-phosphate <=> myo-Inositol. myo-Inositol 4-phosphate + H2O <=> myo-Inositol + Orthophosphate (R01186, EC 3.1.3.25). Catalysed by myo-inositol-1(or 4)-monophosphatase: OG979_03395, OG979_09430, OG979_30345, OG979_32140, OG979_35915.
- Glycerone <=> Glycerone phosphate. Phosphoenolpyruvate + Glycerone <=> Pyruvate + Glycerone phosphate (R01012, EC 2.7.1.121). Catalysed by phosphoenolpyruvate---glycerone phosphotransferase subunit DhaK: dhaK (OG979_23275); phosphoenolpyruvate---glycerone phosphotransferase subunit DhaL: dhaL (OG979_23280); phosphoenolpyruvate---glycerone phosphotransferase subunit DhaM: dhaM (OG979_23285).
- 4-Aminobutyraldehyde <=> 4-Aminobutanoate. 4-Aminobutyraldehyde + NADP+ + H2O <=> 4-Aminobutanoate + NADPH + H+ (R01986, EC 1.2.1.3). Catalysed by aldehyde dehydrogenase (NAD+): OG979_01205, OG979_07035, OG979_12260, OG979_31955.
- 4-Aminobutyraldehyde <=> 4-Aminobutanoate. 4-Aminobutyraldehyde + NAD+ + H2O <=> 4-Aminobutanoate + NADH + H+ (R02549, EC 1.2.1.3). Catalysed by aldehyde dehydrogenase (NAD+): OG979_01205, OG979_07035, OG979_12260, OG979_31955.
- 5-Hydroxy-N-formylkynurenine <=> 5-Hydroxykynurenine. 5-Hydroxy-N-formylkynurenine + H2O <=> 5-Hydroxykynurenine + Formate (R04911, EC 3.5.1.9). Catalysed by arylformamidase: OG979_41980.
- L-Noradrenaline <=> 3,4-Dihydroxymandelaldehyde. L-Noradrenaline + H2O + Oxygen <=> 3,4-Dihydroxymandelaldehyde + Ammonia + Hydrogen peroxide (R02532, EC 1.4.3.4). Catalysed by monoamine oxidase: OG979_03965.
- 3,4-Dihydroxymandelaldehyde <=> L-Adrenaline. L-Adrenaline + H2O + Oxygen <=> 3,4-Dihydroxymandelaldehyde + Methylamine + Hydrogen peroxide (R02919, EC 1.4.3.4). Catalysed by monoamine oxidase: OG979_03965.
- L-Metanephrine <=> 3-Methoxy-4-hydroxyphenylglycolaldehyde. L-Metanephrine + H2O + Oxygen <=> 3-Methoxy-4-hydroxyphenylglycolaldehyde + Hydrogen peroxide + Methylamine (R04894, EC 1.4.3.4). Catalysed by monoamine oxidase: OG979_03965.
- 3,4-Dihydroxymandelaldehyde <=> 3,4-Dihydroxyphenylethyleneglycol. 3,4-Dihydroxyphenylethyleneglycol + NAD+ <=> 3,4-Dihydroxymandelaldehyde + NADH + H+ (R04880, EC 1.1.1.1). Catalysed by alcohol dehydrogenase: OG979_19960, OG979_32500; S-(hydroxymethyl)glutathione dehydrogenase / alcohol dehydrogenase: OG979_07960; alcohol dehydrogenase, propanol-preferring: OG979_12370.
- L-Normetanephrine <=> 3-Methoxy-4-hydroxyphenylglycolaldehyde. L-Normetanephrine + H2O + Oxygen <=> 3-Methoxy-4-hydroxyphenylglycolaldehyde + Ammonia + Hydrogen peroxide (R04893, EC 1.4.3.4). Catalysed by monoamine oxidase: OG979_03965.
- Creatinine <=> Creatine. Creatinine + H2O <=> Creatine (R01884, EC 3.5.2.10). Catalysed by creatinine amidohydrolase: OG979_20800.
- N-Methylhydantoin <=> N-Carbamoylsarcosine. ATP + N-Methylhydantoin + 2 H2O <=> ADP + Orthophosphate + N-Carbamoylsarcosine (R03187, EC 3.5.2.14). Catalysed by N-methylhydantoinase A: OG979_04100, OG979_13950, OG979_36005; N-methylhydantoinase B: OG979_04095, OG979_13955, OG979_17270, OG979_36000.
- L-Glutamate 5-semialdehyde <=> L-Glutamate. L-Glutamate 5-semialdehyde + NAD+ + H2O <=> L-Glutamate + NADH + H+ (R00245, EC 1.2.1.88). Catalysed by 1-pyrroline-5-carboxylate dehydrogenase: pruA.
- 3'-Phosphoadenylyl sulfate <=> Adenylyl sulfate. 3'-Phosphoadenylyl sulfate + H2O <=> Adenylyl sulfate + Orthophosphate (R00508, EC 3.1.3.7). Catalysed by 3'(2'), 5'-bisphosphate nucleotidase: OG979_11075; bifunctional oligoribonuclease and PAP phosphatase NrnA: OG979_06205.
- Parapyruvate <=> Pyruvate. Parapyruvate <=> 2 Pyruvate (R00008, EC 4.1.3.17). Catalysed by 4-hydroxy-4-methyl-2-oxoglutarate aldolase: OG979_33845.
- D-Galactose <=> D-Tagatose (R13545, EC 5.3.1.4). Catalysed by L-arabinose isomerase: OG979_33295, araA.
- UDP-L-arabinose <=> UDP-L-arabinofuranose (R09009, EC 5.4.99.9). Catalysed by UDP-galactopyranose mutase: glf.
- sn-Glycerol 3-phosphate <=> Glycerol. sn-Glycerol 3-phosphate + H2O <=> Glycerol + Orthophosphate (R00841, EC 3.1.3.21). Catalysed by glycerol-1-phosphatase: OG979_36700.
- sn-Glycerol 3-phosphate <=> Glycerone phosphate. sn-Glycerol 3-phosphate + NAD+ <=> Glycerone phosphate + NADH + H+ (R00842, EC 1.1.1.94). Catalysed by glycerol-3-phosphate dehydrogenase (NAD(P)+): OG979_07070.
- sn-Glycerol 3-phosphate <=> Glycerone phosphate. sn-Glycerol 3-phosphate + NADP+ <=> Glycerone phosphate + NADPH + H+ (R00844, EC 1.1.1.94). Catalysed by glycerol-3-phosphate dehydrogenase (NAD(P)+): OG979_07070.
- sn-Glycerol 3-phosphate <=> Glycerol. ATP + Glycerol <=> ADP + sn-Glycerol 3-phosphate (R00847, EC 2.7.1.30). Catalysed by glycerol kinase: glpK (OG979_00505), glpK (OG979_00520), OG979_01980, glpK (OG979_40045).
- sn-Glycerol 3-phosphate <=> Glycerone phosphate. sn-Glycerol 3-phosphate + FAD <=> Glycerone phosphate + FADH2 (R00848, EC 1.1.5.3). Catalysed by glycerol-3-phosphate dehydrogenase: OG979_00525, OG979_01985, OG979_23105, OG979_31680.
- sn-Glycerol 3-phosphate <=> 1-Acyl-sn-glycerol 3-phosphate. Acyl phosphate + sn-Glycerol 3-phosphate <=> 1-Acyl-sn-glycerol 3-phosphate + Orthophosphate (R12241, EC 2.3.1.275). Catalysed by acyl phosphate:glycerol-3-phosphate acyltransferase: OG979_20425.
- Acylglycerone phosphate <=> O-Alkylglycerone phosphate. Acylglycerone phosphate + Long-chain alcohol <=> O-Alkylglycerone phosphate + Long-chain acid anion (R04311, EC 2.5.1.26). Catalysed by alkyldihydroxyacetonephosphate synthase: OG979_01990, OG979_31690.
- N-Acetyl-D-glucosamine 6-phosphate <=> D-Glucosamine 6-phosphate. N-Acetyl-D-glucosamine 6-phosphate + H2O <=> D-Glucosamine 6-phosphate + Acetate (R02059, EC 3.5.1.25). Catalysed by N-acetylglucosamine-6-phosphate deacetylase: nagA (OG979_11695), nagA (OG979_24245).
- N-Acetyl-D-glucosamine 6-phosphate <=> N-Acetyl-D-mannosamine 6-phosphate (R02087, EC 5.1.3.9). Catalysed by N-acylglucosamine-6-phosphate 2-epimerase: OG979_01095.
- N-Acetyl-D-glucosamine 6-phosphate <=> N-Acetylmuramic acid 6-phosphate. (R)-Lactate + N-Acetyl-D-glucosamine 6-phosphate <=> N-Acetylmuramic acid 6-phosphate + H2O (R08555, EC 4.2.1.126). Catalysed by N-acetylmuramic acid 6-phosphate etherase: OG979_24300, OG979_34790.
- Phytic acid <=> D-myo-Inositol 1,2,4,5,6-pentakisphosphate. Phytic acid + H2O <=> D-myo-Inositol 1,2,4,5,6-pentakisphosphate + Orthophosphate (R03371, EC 3.1.3.8). Catalysed by 3-phytase: OG979_35960.
- Globotriaosylceramide <=> Globoside. H2O + Globoside <=> N-Acetyl-D-galactosamine + Globotriaosylceramide (R05963, EC 3.2.1.52). Catalysed by hexosaminidase: OG979_21005, OG979_28625.
- GM3 <=> GM2. GM2 + H2O <=> GM3 + N-Acetyl-D-galactosamine (R06004, EC 3.2.1.52). Catalysed by hexosaminidase: OG979_21005, OG979_28625.
- CDP-diacylglycerol <=> Phosphatidylglycerophosphate. CDP-diacylglycerol + sn-Glycerol 3-phosphate <=> CMP + Phosphatidylglycerophosphate (R01801, EC 2.7.8.5). Catalysed by CDP-diacylglycerol---glycerol-3-phosphate 3-phosphatidyltransferase: pgsA (OG979_06045).
- CDP-diacylglycerol + Phosphatidylglycerol <=> Cardiolipin. Phosphatidylglycerol + CDP-diacylglycerol <=> Cardiolipin + CMP (R02030, EC 2.7.8.41). Catalysed by cardiolipin synthase (CMP-forming): OG979_39765.
- Cardiolipin <=> Phosphatidylglycerol. 2 Phosphatidylglycerol <=> Cardiolipin + Glycerol (R07390, EC 2.7.8.-). Catalysed by cardiolipin synthase A/B: OG979_04085.
- D-Glucose 6-phosphate <=> D-Glucose. ATP + D-Glucose <=> ADP + D-Glucose 6-phosphate (R00299, EC 2.7.1.2). Catalysed by glucokinase: glk; glucokinase: OG979_01090, OG979_04570, OG979_10815, OG979_24990, OG979_28655, OG979_30610.
- D-Glucose 6-phosphate <=> D-Fructose 6-phosphate (R00771, EC 5.3.1.9). Catalysed by glucose-6-phosphate isomerase: OG979_37165, OG979_37170, OG979_37175, pgi.
- D-Glucose 6-phosphate <=> 1D-myo-Inositol 3-phosphate (R07324, EC 5.5.1.4). Catalysed by myo-inositol-1-phosphate synthase: OG979_18495, OG979_32125.
- Lactosylceramide sulfate <=> Gangliotriaosylceramide-II3 sulfate. Gangliotriaosylceramide-II3 sulfate + H2O <=> Lactosylceramide sulfate + N-Acetyl-D-galactosamine (R12963, EC 3.2.1.52). Catalysed by hexosaminidase: OG979_21005, OG979_28625.
- Glutathione <=> Cys-Gly. Glutathione + H2O <=> Cys-Gly + L-Glutamate (R00494, EC 3.4.19.13). Catalysed by gamma-glutamyltranspeptidase / glutathione hydrolase: ggt (OG979_05160), OG979_09085, OG979_31300.
- Cys-Gly <=> Glycine + L-Cysteine. Cys-Gly + H2O <=> L-Cysteine + Glycine (R00899, EC 3.4.11.1, 3.4.11.2). Catalysed by leucyl aminopeptidase: OG979_04830, OG979_09380; aminopeptidase N: pepN (OG979_28195).
- Glutathione <=> (5-L-Glutamyl)-L-amino acid. Glutathione + L-Amino acid <=> Cys-Gly + (5-L-Glutamyl)-L-amino acid (R01262, EC 2.3.2.2). Catalysed by gamma-glutamyltranspeptidase / glutathione hydrolase: ggt, OG979_09085, OG979_31300.
- R-S-Glutathione <=> R-S-Cysteinylglycine. R-S-Glutathione + H2O <=> R-S-Cysteinylglycine + L-Glutamate (R03916, EC 2.3.2.2). Catalysed by gamma-glutamyltranspeptidase / glutathione hydrolase: ggt, OG979_09085, OG979_31300.
- R-S-Cysteinylglycine <=> S-Substituted L-cysteine. R-S-Cysteinylglycine + H2O <=> S-Substituted L-cysteine + Glycine (R04951, EC 3.4.11.1, 3.4.11.2). Catalysed by leucyl aminopeptidase: OG979_04830, OG979_09380; aminopeptidase N: pepN.
- Glutathione disulfide <=> Glutathione. Hydrogen peroxide + 2 Glutathione <=> Glutathione disulfide + 2 H2O (R00274, EC 1.11.1.9). Catalysed by glutathione peroxidase: OG979_31815.
- L-Fuculose 1-phosphate <=> Glycerone phosphate. L-Fuculose 1-phosphate <=> Glycerone phosphate + (S)-Lactaldehyde (R02262, EC 4.1.2.17). Catalysed by L-fuculose-phosphate aldolase: OG979_32595, OG979_35655.
- Nitroalkane <=> Nitrite. Ethylnitronate + Oxygen + Reduced FMN <=> Acetaldehyde + Nitrite + FMN + H2O (R00025, EC 1.13.12.16). Catalysed by nitronate monooxygenase: OG979_20015.
- Peptide <=> L-Proline. Peptide + H2O <=> L-Proline + Peptide (R00135, EC 3.4.11.5). Catalysed by proline iminopeptidase: pip (OG979_00405), pip (OG979_03265), OG979_31295.
- 4-Carboxy-4-hydroxy-2-oxoadipate <=> Oxaloacetate. 4-Carboxy-4-hydroxy-2-oxoadipate <=> Oxaloacetate + Pyruvate (R00350, EC 4.1.3.17). Catalysed by 4-hydroxy-4-methyl-2-oxoglutarate aldolase: OG979_33845.
- 4-Hydroxy-2-oxoglutarate <=> Glyoxylate. 4-Hydroxy-2-oxoglutarate <=> Pyruvate + Glyoxylate (R00470, EC 4.1.3.42). Catalysed by 2-dehydro-3-deoxyphosphogluconate aldolase / (4S)-4-hydroxy-2-oxoglutarate aldolase: eda.
- L-Asparagine <=> L-Aspartate. L-Asparagine + H2O <=> L-Aspartate + Ammonia (R00485, EC 3.5.1.1). Catalysed by L-asparaginase: OG979_14220.
- L-Asparagine <=> L-Aspartate. ATP + L-Aspartate + L-Glutamine + H2O <=> AMP + Diphosphate + L-Asparagine + L-Glutamate (R00578, EC 6.3.5.4). Catalysed by asparagine synthase (glutamine-hydrolysing): asnB (OG979_36050).
- ITP <=> IMP. ITP + H2O <=> IMP + Diphosphate (R00720, EC 3.6.1.66). Catalysed by XTP/dITP diphosphohydrolase: rdgB.
- ITP <=> IDP. ATP + IDP <=> ADP + ITP (R00722, EC 2.7.4.6). Catalysed by nucleoside-diphosphate kinase: ndk.
- Ethanol <=> Acetaldehyde. Ethanol + NAD+ <=> Acetaldehyde + NADH + H+ (R00754, EC 1.1.1.1). Catalysed by alcohol dehydrogenase: OG979_19960, OG979_32500; S-(hydroxymethyl)glutathione dehydrogenase / alcohol dehydrogenase: OG979_07960; alcohol dehydrogenase, propanol-preferring: OG979_12370.
- D-Sorbitol <=> D-Fructose. D-Sorbitol + NAD+ <=> D-Fructose + NADH + H+ (R00875, EC 1.1.1.14). Catalysed by L-iditol 2-dehydrogenase: OG979_41080.
- Dolichyl phosphate D-mannose <=> GDP-mannose + Dolichyl phosphate. GDP-mannose + Dolichyl phosphate <=> GDP + Dolichyl phosphate D-mannose (R01009, EC 2.4.1.83). Catalysed by dolichol-phosphate mannosyltransferase: OG979_38055.
- D-Ribose <=> D-Ribose 5-phosphate. ATP + D-Ribose <=> ADP + D-Ribose 5-phosphate (R01051, EC 2.7.1.15). Catalysed by ribokinase: OG979_01215, OG979_33355.
- Butanal <=> Butanoyl-CoA. Butanal + CoA + NAD+ <=> Butanoyl-CoA + NADH + H+ (R01172, EC 1.2.1.10). Catalysed by acetaldehyde dehydrogenase: OG979_36520.
- 1,4-beta-D-Xylan <=> D-Xylose. D-Xylose + 1,4-beta-D-Xylan <=> 1,4-beta-D-Xylan + H2O (R01433, EC 3.2.1.37). Catalysed by xylan 1,4-beta-xylosidase: OG979_41335.
- D-Xylose <=> D-Xylulose (R01432, EC 5.3.1.5). Catalysed by xylose isomerase: xylA.
- Cob(I)alamin <=> Cobamide coenzyme. ATP + Cob(I)alamin <=> Triphosphate + Cobamide coenzyme (R01492, EC 2.5.1.17). Catalysed by cob(I)alamin adenosyltransferase: OG979_25320; cob(I)alamin adenosyltransferase: cobO.
- Deoxycytidine <=> dCMP. dCMP + H2O <=> Deoxycytidine + Orthophosphate (R01664, EC 3.1.3.5). Catalysed by 5'-nucleotidase: OG979_13670; 5'-nucleotidase: OG979_38440.
- Pyridoxal <=> Pyridoxine. Pyridoxine + NADP+ <=> Pyridoxal + NADPH + H+ (R01708, EC 1.1.1.65). Catalysed by pyridoxine 4-dehydrogenase: OG979_32280, OG979_34755.
- Pyridoxal <=> Pyridoxamine. Pyridoxamine + H2O + Oxygen <=> Pyridoxal + Ammonia + Hydrogen peroxide (R01710, EC 1.4.3.5). Catalysed by pyridoxamine 5'-phosphate oxidase: pdxH.
- Pyridoxal <=> Pyridoxine. Pyridoxine + Oxygen <=> Pyridoxal + Hydrogen peroxide (R01711, EC 1.4.3.5). Catalysed by pyridoxamine 5'-phosphate oxidase: pdxH.
- (R)-S-Lactoylglutathione <=> (R)-Lactate. (R)-S-Lactoylglutathione + H2O <=> Glutathione + (R)-Lactate (R01736, EC 3.1.2.6). Catalysed by hydroxyacylglutathione hydrolase: OG979_41740.
- D-Glucosamine <=> D-Glucosaminide. D-Glucosamine + D-Glucosaminide <=> D-Glucosaminide + H2O (R01966, EC 3.2.1.165). Catalysed by exo-1,4-beta-D-glucosaminidase: OG979_21010.
- O-Acetyl-L-homoserine <=> L-Homocysteine. O-Acetyl-L-homoserine + Thiosulfate + Thioredoxin + H+ <=> L-Homocysteine + Sulfite + Thioredoxin disulfide + Acetate (R02026). Catalysed by cystathionine gamma-synthase: OG979_10845.
- Imidazole-4-acetaldehyde <=> Imidazole-4-acetate. Imidazole-4-acetaldehyde + NAD+ + H2O <=> Imidazole-4-acetate + NADH + H+ (R04065, EC 1.2.1.3). Catalysed by aldehyde dehydrogenase (NAD+): OG979_01205, OG979_07035, OG979_12260, OG979_31955.
- N-Methylhistamine <=> Methylimidazole acetaldehyde. N-Methylhistamine + H2O + Oxygen <=> Methylimidazole acetaldehyde + Ammonia + Hydrogen peroxide (R04674, EC 1.4.3.4). Catalysed by monoamine oxidase: OG979_03965.
- Mannitol <=> D-Mannitol 1-phosphate. D-Mannitol 1-phosphate + H2O <=> Mannitol + Orthophosphate (R02167, EC 3.1.3.22). Catalysed by mannitol-1-/sugar-/sorbitol-6-phosphatase: OG979_04240.
- Nicotinamide-beta-riboside <=> Nicotinamide. Nicotinamide-beta-riboside + Orthophosphate <=> Nicotinamide + alpha-D-Ribose 1-phosphate (R02294, EC 2.4.2.1). Catalysed by purine-nucleoside phosphorylase: OG979_23580.
- Nicotinamide-beta-riboside <=> Nicotinamide D-ribonucleotide. Nicotinamide D-ribonucleotide + H2O <=> Nicotinamide-beta-riboside + Orthophosphate (R02323, EC 3.1.3.5). Catalysed by 5'-nucleotidase: OG979_13670; 5'-nucleotidase: OG979_38440.
- Nicotinamide D-ribonucleotide <=> NAD+. NAD+ + H2O <=> AMP + Nicotinamide D-ribonucleotide (R00103, EC 3.6.1.22). Catalysed by NAD+ diphosphatase: nudC.
- Nicotinamide D-ribonucleotide <=> NAD+. ATP + Nicotinamide D-ribonucleotide <=> Diphosphate + NAD+ (R00137, EC 2.7.7.1, 2.7.7.18). Catalysed by nicotinate-nucleotide adenylyltransferase: nadD; HTH-type transcriptional regulator, transcriptional repressor of NAD biosynthesis genes: OG979_30680.
- Nicotinamide-beta-riboside <=> Nicotinamide D-ribonucleotide. ATP + Nicotinamide-beta-riboside <=> ADP + Nicotinamide D-ribonucleotide (R02324, EC 2.7.1.22). Catalysed by HTH-type transcriptional regulator, transcriptional repressor of NAD biosynthesis genes: OG979_30680.
- L-Rhamnose <=> L-Rhamnulose (R02437, EC 5.3.1.14). Catalysed by L-rhamnose isomerase / sugar isomerase: rhaI (OG979_33280).
- L-Rhamnulose <=> L-Rhamnulose 1-phosphate. ATP + L-Rhamnulose <=> ADP + L-Rhamnulose 1-phosphate (R03014, EC 2.7.1.5). Catalysed by rhamnulokinase: OG979_33230.
- Deoxycytidine <=> Deoxyuridine. Deoxycytidine + H2O <=> Deoxyuridine + Ammonia (R02485, EC 3.5.4.5). Catalysed by cytidine deaminase: OG979_18835, OG979_23525.
- Deoxyuridine <=> dUMP. dUMP + H2O <=> Deoxyuridine + Orthophosphate (R02102, EC 3.1.3.5). Catalysed by 5'-nucleotidase: OG979_13670; 5'-nucleotidase: OG979_38440.
- Deoxyuridine <=> Uracil. Deoxyuridine + Orthophosphate <=> Uracil + 2-Deoxy-D-ribose 1-phosphate (R02484, EC 2.4.2.4, 2.4.2.1). Catalysed by thymidine phosphorylase: OG979_23530; purine-nucleoside phosphorylase: OG979_23580.
- (R)-S-Lactoylglutathione <=> Methylglyoxal. (R)-S-Lactoylglutathione <=> Glutathione + Methylglyoxal (R02530, EC 4.4.1.5). Catalysed by lactoylglutathione lyase: OG979_21370.
- Mannitol <=> D-Mannitol 1-phosphate. Protein N(pi)-phospho-L-histidine + Mannitol <=> Protein histidine + D-Mannitol 1-phosphate (R02704, EC 2.7.1.197). Catalysed by mannitol PTS system EIICBA or EIICB component: OG979_41065.
- beta-D-Fructose 6-phosphate <=> alpha-D-Glucose 6-phosphate. alpha-D-Glucose 6-phosphate <=> beta-D-Fructose 6-phosphate (R02740, EC 5.3.1.9). Catalysed by glucose-6-phosphate isomerase: OG979_37165, OG979_37170, OG979_37175, pgi.
- 2-Deoxy-D-ribose 5-phosphate <=> D-Glyceraldehyde 3-phosphate. 2-Deoxy-D-ribose 5-phosphate <=> D-Glyceraldehyde 3-phosphate + Acetaldehyde (R01066, EC 4.1.2.4). Catalysed by deoxyribose-phosphate aldolase: deoC (OG979_01200), deoC (OG979_12265).
- 2-Deoxy-D-ribose 5-phosphate <=> Deoxyribose. 2-Deoxy-D-ribose 5-phosphate + ADP <=> Deoxyribose + ATP (R02750, EC 2.7.1.15). Catalysed by ribokinase: OG979_01215, OG979_33355.
- 3-Oxoacyl-[acyl-carrier protein] <=> (3R)-3-Hydroxyacyl-[acyl-carrier protein]. (3R)-3-Hydroxyacyl-[acyl-carrier protein] + NADP+ <=> 3-Oxoacyl-[acyl-carrier protein] + NADPH + H+ (R02767, EC 1.1.1.100). Catalysed by 3-oxoacyl-[acyl-carrier protein] reductase: OG979_00555, OG979_26785, OG979_34375, fabG, OG979_37590.
